One subsystem of Achromobacter xylosoxidans GCA_022444285.1 (cristalzucsd/Achromobacter_xylosoxidans), a genome-scale metabolic model of Achromobacter xylosoxidans: 6 reactions and 8 genes.
The model file names no subsystems; reactions are grouped by the subsystem or pathway that their identifiers have in BiGG, VMH, KEGG or MetaCyc, so a group may be only a fragment of its pathway.

reaction | equation | compartment | EC | gene rule | PMID
Methylglyoxal synthase | Dihydroxyacetone phosphate => Phosphate + Methylglyoxal | cytoplasm | 4.2.3.3 | G_MCH1989204__46__1 [MCH1989204.1] | -
Lactoylglutathione lyase | Reduced glutathione + Methylglyoxal => (R)-S-Lactoylglutathione | cytoplasm | 4.4.1.5 | G_MCH1988948__46__1 [MCH1988948.1] | -
Hydroxyacylglutathione hydrolase | (R)-S-Lactoylglutathione + H2O => H+ + Reduced glutathione + D-Lactate | cytoplasm | 3.1.2.6 | G_MCH1986604__46__1 [MCH1986604.1] | -
Aldose reductase (methylglyoxal) | H+ + Methylglyoxal + NADPH => NADP+ + Acetol cytosol | cytoplasm | 1.1.1.- | G_MCH1988200__46__1 [MCH1988200.1] or G_MCH1988321__46__1 [MCH1988321.1] or G_MCH1988700__46__1 [MCH1988700.1] | -
D-Lactaldehyde:NAD+ 1-oxidoreductase | H+ + Methylglyoxal + NADH => NAD+ + D-Lactaldehyde | cytoplasm | 1.1.1.79, 1.1.1.78 | G_MCH1989446__46__1 [MCH1989446.1] | -
Aldose reductase (methylglyoxal) (nadh) | H+ + Methylglyoxal + NADH => NAD+ + Acetol cytosol | cytoplasm | - | G_MCH1990692__46__1 [MCH1990692.1] | -

Subsystem: Methylglyoxal Metabolism